AGORA2 Lactobacillus iners LEAF 2053A b: Transport, extracellular
Organism: Lactobacillus iners LEAF 2053A b
119 reactions and 77 genes.
Reactions are grouped by the subsystem they have in other AGORA2 strains.

1. 4-Hydroxybenzoate transport via proton symport
   4-hydroxybenzoate [extracellular] + H+ [extracellular] <=> 4-hydroxybenzoate [cytoplasm] + H+ [cytoplasm]

2. 5-Fluorouracil transport via Faciliated Diffusion
   5-Fluorouracil [extracellular] <=> 5-Fluorouracil [cytoplasm]

3. Acetaldehyde Reversible Transport
   Acetaldehyde [extracellular] <=> Acetaldehyde [cytoplasm]

4. N-acetylgalactosamine reversible transport via proton symport
   N-acetyl-D-galactosamine [extracellular] + H+ [extracellular] <=> N-acetyl-D-galactosamine [cytoplasm] + H+ [cytoplasm]

5. N-acetylglucosamine transport via proton symport irreversible
   N-acetyl-D-glucosamine [extracellular] + H+ [extracellular] => N-acetyl-D-glucosamine [cytoplasm] + H+ [cytoplasm]

6. N-Acetyl-D-glucosamine transport via PEP:Pyr PTS, EC 2.7.1.69
   N-acetyl-D-glucosamine [extracellular] + Phosphoenolpyruvate [cytoplasm] => N-acetyl-D-glucosamine 6-phosphate(2-) [cytoplasm] + Pyruvate [cytoplasm]
   Genes: HMPREF9216_RS03955 and HMPREF9216_RS02660 and unknown gene and HMPREF9216_RS03955

7. N-acetylneuraminic acid uptake via ABC transporter
   N-acetylneuraminate [extracellular] + ATP [cytoplasm] + H2O [cytoplasm] => N-acetylneuraminate [cytoplasm] + ADP [cytoplasm] + H+ [cytoplasm] + phosphate [cytoplasm]

8. acetate transporter
   Acetate [extracellular] <=> Acetate [cytoplasm]

9. L-alanyl-L-aspartate transport via ABC system
   L-alanyl-L-aspartate [extracellular] + ATP [cytoplasm] + H2O [cytoplasm] => ADP [cytoplasm] + L-alanyl-L-aspartate [cytoplasm] + H+ [cytoplasm] + phosphate [cytoplasm]
   Genes: HMPREF9216_RS00395 or HMPREF9216_RS00385 or HMPREF9216_RS00400 or HMPREF9216_RS04410 or HMPREF9216_RS00380

10. L-alanyl-L-glutamine transport via ABC system
   L-alanyl-L-glutamine [extracellular] + ATP [cytoplasm] + H2O [cytoplasm] => ADP [cytoplasm] + L-alanyl-L-glutamine [cytoplasm] + H+ [cytoplasm] + phosphate [cytoplasm]
   Genes: HMPREF9216_RS00395 or HMPREF9216_RS00385 or HMPREF9216_RS00400 or HMPREF9216_RS00380 or HMPREF9216_RS04410

11. L-alanyl-L-glutamate transport via ABC system
   L-alanyl-L-glutamate [extracellular] + ATP [cytoplasm] + H2O [cytoplasm] => ADP [cytoplasm] + L-alanyl-L-glutamate [cytoplasm] + H+ [cytoplasm] + phosphate [cytoplasm]
   Genes: HMPREF9216_RS00395 or HMPREF9216_RS00385 or HMPREF9216_RS00400 or HMPREF9216_RS04410 or HMPREF9216_RS00380

12. L-alanylglycine transport via ABC system
   L-alanylglycine [extracellular] + ATP [cytoplasm] + H2O [cytoplasm] => ADP [cytoplasm] + L-alanylglycine [cytoplasm] + H+ [cytoplasm] + phosphate [cytoplasm]
   Genes: HMPREF9216_RS00395 or HMPREF9216_RS00385 or HMPREF9216_RS00400 or HMPREF9216_RS00380 or HMPREF9216_RS04410

13. L-alanyl-L-histidine transport via ABC system
   L-alanyl-L-histidine [extracellular] + ATP [cytoplasm] + H2O [cytoplasm] => ADP [cytoplasm] + L-alanyl-L-histidine [cytoplasm] + H+ [cytoplasm] + phosphate [cytoplasm]
   Genes: HMPREF9216_RS00395 or HMPREF9216_RS00385 or HMPREF9216_RS00400 or HMPREF9216_RS00380 or HMPREF9216_RS04410

14. L-alanyl-L-leucine transport via ABC system
   L-alanyl-L-leucine [extracellular] + ATP [cytoplasm] + H2O [cytoplasm] => ADP [cytoplasm] + L-alanyl-L-leucine [cytoplasm] + H+ [cytoplasm] + phosphate [cytoplasm]
   Genes: HMPREF9216_RS00395 or HMPREF9216_RS00385 or HMPREF9216_RS00400 or HMPREF9216_RS04410 or HMPREF9216_RS00380

15. Transport of Alanine via Pat4
   L-alanine [extracellular] <=> L-alanine [cytoplasm]
   Genes: 879301.3.774.peg

16. L-alanyl-L-threonine transport via ABC system
   L-alanyl-L-threonine [extracellular] + ATP [cytoplasm] + H2O [cytoplasm] => ADP [cytoplasm] + L-alanyl-L-threonine [cytoplasm] + H+ [cytoplasm] + phosphate [cytoplasm]
   Genes: HMPREF9216_RS00395 or HMPREF9216_RS00385 or HMPREF9216_RS00400 or HMPREF9216_RS00380 or HMPREF9216_RS04410

17. Allatoin transport in via proton symport
   Allantoin [extracellular] + H+ [extracellular] <=> Allantoin [cytoplasm] + H+ [cytoplasm]
   Genes: HMPREF9216_RS03745

18. arbutin transport via PEP:Pyr PTS
   Arbutin [extracellular] + Phosphoenolpyruvate [cytoplasm] => Arbutin 6-phosphate [cytoplasm] + Pyruvate [cytoplasm]
   Genes: HMPREF9216_RS02660 and unknown genes

19. L-arabinose transport via ABC system, EC 3.6.3.17
   L-arabinose [extracellular] + ATP [cytoplasm] + H2O [cytoplasm] => ADP [cytoplasm] + L-arabinose [cytoplasm] + H+ [cytoplasm] + phosphate [cytoplasm]
   Genes: HMPREF9216_RS04265

20. L-arginine transport via ABC system, EC 3.6.3.21
   L-arginine [extracellular] + ATP [cytoplasm] + H2O [cytoplasm] => ADP [cytoplasm] + L-arginine [cytoplasm] + H+ [cytoplasm] + phosphate [cytoplasm]
   Genes: 879301.3.112_30.peg

21. Calcium transport via proton antiport, irreversible
   calcium(2+) [extracellular] + H+ [cytoplasm] => calcium(2+) [cytoplasm] + H+ [extracellular]

22. cadmium transport out via antiport, reversible
   Cadmium [cytoplasm] + H+ [extracellular] + potassium [extracellular] <=> Cadmium [extracellular] + H+ [cytoplasm] + potassium [cytoplasm]
   Genes: HMPREF9216_RS01665

23. potassium transport via uniport reversible (facilitated diffusion)
   potassium [extracellular] <=> potassium [cytoplasm]

24. Zinc transport out via antiport
   H+ [extracellular] + potassium [extracellular] + Zinc [cytoplasm] <=> H+ [cytoplasm] + potassium [cytoplasm] + Zinc [extracellular]
   Genes: HMPREF9216_RS01665

25. zinc transport via ABC system, EC 3.6.3.5
   ATP [cytoplasm] + H2O [cytoplasm] + Zinc [extracellular] => ADP [cytoplasm] + H+ [cytoplasm] + phosphate [cytoplasm] + Zinc [cytoplasm]
   Genes: HMPREF9216_RS03760 and (HMPREF9216_RS01365 or HMPREF9216_RS03050) and (HMPREF9216_RS03055 or HMPREF9216_RS01360)

26. L-cysteinylglycine transport via ABC system
   ATP [cytoplasm] + L-cysteinylglycine [extracellular] + H2O [cytoplasm] => ADP [cytoplasm] + L-cysteinylglycine [cytoplasm] + H+ [cytoplasm] + phosphate [cytoplasm]
   Genes: HMPREF9216_RS00395 or HMPREF9216_RS00385 or HMPREF9216_RS00400 or HMPREF9216_RS04410 or HMPREF9216_RS00380

27. CO2 Transporter via Diffusion
   CO2 [extracellular] <=> CO2 [cytoplasm]

28. cobalt transport in/out via permease (no H+)
   Co2+ [cytoplasm] <=> Co2+ [extracellular]

29. cytosine transport in via proton symport
   cytosine [extracellular] + H+ [extracellular] => cytosine [cytoplasm] + H+ [cytoplasm]
   Genes: (unknown gene and WP_006731145.1) or HMPREF9216_RS03745

30. Copper transport via ABC system, EC 3.6.3.4
   ATP [cytoplasm] + Cu2+ [extracellular] + H2O [cytoplasm] => ADP [cytoplasm] + Cu2+ [cytoplasm] + H+ [cytoplasm] + phosphate [cytoplasm]

31. D-Alanine Transport via Proton Symport
   D-alanine [extracellular] + H+ [extracellular] <=> D-alanine [cytoplasm] + H+ [cytoplasm]
   Genes: HMPREF9216_RS03900 or (HMPREF9216_RS03900 and unknown gene)

32. M-diaminopimelic acid ABC transport
   meso-2,6-Diaminoheptanedioate [extracellular] + ATP [cytoplasm] + H2O [cytoplasm] => meso-2,6-Diaminoheptanedioate [cytoplasm] + ADP [cytoplasm] + H+ [cytoplasm] + phosphate [cytoplasm]

33. Dextrin uptake via ABC transporter
   ATP [cytoplasm] + Dextrin [extracellular] + H2O [cytoplasm] => ADP [cytoplasm] + Dextrin [cytoplasm] + H+ [cytoplasm] + phosphate [cytoplasm]

34. d_Serine transport via proton symport
   H+ [extracellular] + D-serine [extracellular] <=> H+ [cytoplasm] + D-serine [cytoplasm]
   Genes: HMPREF9216_RS03900

35. ethanol reversible transport via proton symport
   Ethanol [extracellular] + H+ [extracellular] <=> Ethanol [cytoplasm] + H+ [cytoplasm]

36. 5-fluorocytosine transport via Faciliated Diffusion
   5-Fluorocytosine [extracellular] <=> 5-Fluorocytosine [cytoplasm]

37. iron (III) transport via ABC system, EC 3.6.3.30
   ATP [cytoplasm] + Fe3+ [extracellular] + H2O [cytoplasm] => ADP [cytoplasm] + Fe3+ [cytoplasm] + H+ [cytoplasm] + phosphate [cytoplasm]

38. D-fructose transport via PEP:Pyr PTS
   D-Fructose [extracellular] + Phosphoenolpyruvate [cytoplasm] => D-Fructose 1-phosphate [cytoplasm] + Pyruvate [cytoplasm]
   Genes: HMPREF9216_RS02660 and HMPREF9216_RS05785 and HMPREF9216_RS05785 and HMPREF9216_RS05785 and unknown gene

39. Galactitol transport via PEP:Pyr PTS
   galactitol [extracellular] + Phosphoenolpyruvate [cytoplasm] => Galactitol 1-phosphate [cytoplasm] + Pyruvate [cytoplasm]
   Genes: HMPREF9216_RS02860 and unknown genes and HMPREF9216_RS02870 and HMPREF9216_RS02660

40. D-galactose transport via ABC system, EC 3.6.3.17
   ATP [cytoplasm] + D-Galactose [extracellular] + H2O [cytoplasm] => ADP [cytoplasm] + D-Galactose [cytoplasm] + H+ [cytoplasm] + phosphate [cytoplasm]

41. D-glucosamine transport via PEP:Pyr PTS
   D-Glucosamine [extracellular] + Phosphoenolpyruvate [cytoplasm] => D-Glucosamine 6-phosphate [cytoplasm] + Pyruvate [cytoplasm]
   Genes: unknown gene and HMPREF9216_RS02660

42. D-glucose transport via ABC system, EC 3.6.3.17
   ATP [cytoplasm] + D-glucose [extracellular] + H2O [cytoplasm] => ADP [cytoplasm] + D-glucose [cytoplasm] + H+ [cytoplasm] + phosphate [cytoplasm]
   Genes: HMPREF9216_RS04265

43. D-glucose transport via PEP:Pyr PTS
   D-glucose [extracellular] + Phosphoenolpyruvate [cytoplasm] => D-Glucose 6-phosphate [cytoplasm] + Pyruvate [cytoplasm]
   Genes: unknown gene and HMPREF9216_RS02660 and unknown genes

44. L-glutamine transport via ABC system, EC 3.6.3.21
   ATP [cytoplasm] + L-glutamine [extracellular] + H2O [cytoplasm] => ADP [cytoplasm] + L-glutamine [cytoplasm] + H+ [cytoplasm] + phosphate [cytoplasm]
   Genes: unknown gene and HMPREF9216_RS00445 and unknown gene

45. Glycyl-L-asparagine transport via ABC system
   ATP [cytoplasm] + Glycyl-L-asparagine [extracellular] + H2O [cytoplasm] => ADP [cytoplasm] + Glycyl-L-asparagine [cytoplasm] + H+ [cytoplasm] + phosphate [cytoplasm]
   Genes: HMPREF9216_RS00395 or HMPREF9216_RS00385 or HMPREF9216_RS00400 or HMPREF9216_RS04410 or HMPREF9216_RS00380

46. Glycyl-L-aspartate transport via ABC system
   ATP [cytoplasm] + Glycyl-L-aspartate [extracellular] + H2O [cytoplasm] => ADP [cytoplasm] + Glycyl-L-aspartate [cytoplasm] + H+ [cytoplasm] + phosphate [cytoplasm]
   Genes: HMPREF9216_RS00395 or HMPREF9216_RS00385 or HMPREF9216_RS00400 or HMPREF9216_RS00380 or HMPREF9216_RS04410

47. Glycine betaine transport via ABC system
   ATP [cytoplasm] + glycine betaine [extracellular] + H2O [cytoplasm] => ADP [cytoplasm] + glycine betaine [cytoplasm] + H+ [cytoplasm] + phosphate [cytoplasm]
   Genes: HMPREF9216_RS05605

48. sn-Glycerol 3-phosphate transport via ABC system, EC 3.6.3.20
   ATP [cytoplasm] + Glycerol 3-phosphate [extracellular] + H2O [cytoplasm] => ADP [cytoplasm] + Glycerol 3-phosphate [cytoplasm] + H+ [cytoplasm] + phosphate [cytoplasm]
   Genes: HMPREF9216_RS03860 or HMPREF9216_RS00940 or HMPREF9216_RS03870

49. Gly-Cys ABC transporter
   ATP [cytoplasm] + Gly-Cys [extracellular] + H2O [cytoplasm] => ADP [cytoplasm] + Gly-Cys [cytoplasm] + H+ [cytoplasm] + phosphate [cytoplasm]
   Genes: HMPREF9216_RS00395 or HMPREF9216_RS00385 or HMPREF9216_RS00400 or HMPREF9216_RS00380 or HMPREF9216_RS04410

50. Glycerol Transport via Channel
   Glycerol [cytoplasm] <=> Glycerol [extracellular]
   Genes: HMPREF9216_RS04100

51. Glycyl-L-glutamine transport via ABC system
   ATP [cytoplasm] + Glycyl-L-glutamine [extracellular] + H2O [cytoplasm] => ADP [cytoplasm] + Glycyl-L-glutamine [cytoplasm] + H+ [cytoplasm] + phosphate [cytoplasm]
   Genes: HMPREF9216_RS00395 or HMPREF9216_RS00385 or HMPREF9216_RS00400 or HMPREF9216_RS04410 or HMPREF9216_RS00380

52. Glycyl-L-glutamate transport via ABC system
   ATP [cytoplasm] + Glycyl-L-glutamate [extracellular] + H2O [cytoplasm] => ADP [cytoplasm] + Glycyl-L-glutamate [cytoplasm] + H+ [cytoplasm] + phosphate [cytoplasm]
   Genes: HMPREF9216_RS00395 or HMPREF9216_RS00385 or HMPREF9216_RS00400 or HMPREF9216_RS00380 or HMPREF9216_RS04410

53. Transport of Glycylleucine by the Apical Pept1 Amino Acid Transporters
   Glycylleucine [extracellular] + H+ [extracellular] => Glycylleucine [cytoplasm] + H+ [cytoplasm]
   Genes: HMPREF9216_RS00395 or HMPREF9216_RS00385 or HMPREF9216_RS00400 or HMPREF9216_RS00380 or HMPREF9216_RS04410

54. Glycyl-L-methionine transport via ABC system
   ATP [cytoplasm] + Glycyl-L-methionine [extracellular] + H2O [cytoplasm] => ADP [cytoplasm] + Glycyl-L-methionine [cytoplasm] + H+ [cytoplasm] + phosphate [cytoplasm]
   Genes: HMPREF9216_RS00395 or HMPREF9216_RS00385 or HMPREF9216_RS00400 or HMPREF9216_RS04410 or HMPREF9216_RS00380

55. Glycyl-L-phenylalanine transport via ABC system
   ATP [cytoplasm] + Glycylphenylalanine [extracellular] + H2O [cytoplasm] => ADP [cytoplasm] + Glycylphenylalanine [cytoplasm] + H+ [cytoplasm] + phosphate [cytoplasm]
   Genes: HMPREF9216_RS00395 or HMPREF9216_RS00385 or HMPREF9216_RS00400 or HMPREF9216_RS00380 or HMPREF9216_RS04410

56. Glycyl-L-proline transport via ABC system
   ATP [cytoplasm] + Glycylproline [extracellular] + H2O [cytoplasm] => ADP [cytoplasm] + Glycylproline [cytoplasm] + H+ [cytoplasm] + phosphate [cytoplasm]
   Genes: HMPREF9216_RS00395 or HMPREF9216_RS00385 or HMPREF9216_RS00400 or HMPREF9216_RS00380 or HMPREF9216_RS04410

57. Glycyl-L-tyrosine transport via ABC system
   ATP [cytoplasm] + Glycyl-L-tyrosine [extracellular] + H2O [cytoplasm] => ADP [cytoplasm] + Glycyl-L-tyrosine [cytoplasm] + H+ [cytoplasm] + phosphate [cytoplasm]
   Genes: HMPREF9216_RS00395 or HMPREF9216_RS00385 or HMPREF9216_RS00400 or HMPREF9216_RS00380 or HMPREF9216_RS04410

58. Glycine Reversible Transport via Proton Symport
   Glycine [extracellular] + H+ [extracellular] <=> Glycine [cytoplasm] + H+ [cytoplasm]
   Genes: 879301.3.774_7.peg

59. H2O Transport via Diffusion
   H2O [extracellular] <=> H2O [cytoplasm]

60. Heme transport via ABC system, EC 3.6.3.41
   ATP [cytoplasm] + H2O [cytoplasm] + Protoheme [extracellular] => ADP [cytoplasm] + H+ [cytoplasm] + Protoheme [cytoplasm] + phosphate [cytoplasm]

61. Transport of L-Histidine by Y+ Transporter
   L-histidine [cytoplasm] <=> L-histidine [extracellular]
   Genes: 879301.3.863_16.peg

62. Hydroxymethylpyrimidine transport via ABC
   4-Amino-5-hydroxymethyl-2-methylpyrimidine [extracellular] + ATP [cytoplasm] + H2O [cytoplasm] => 4-Amino-5-hydroxymethyl-2-methylpyrimidine [cytoplasm] + ADP [cytoplasm] + H+ [cytoplasm] + phosphate [cytoplasm]
   Genes: 879301.3.452_29.peg or 879301.3.453_28.peg

63. Hypoxanthine Transport
   Hypoxanthine [extracellular] <=> Hypoxanthine [cytoplasm]
   Genes: HMPREF9216_RS02570 or HMPREF9216_RS02515

64. L-isoleucine reversible transport via proton symport
   H+ [extracellular] + L-isoleucine [extracellular] <=> H+ [cytoplasm] + L-isoleucine [cytoplasm]
   Genes: HMPREF9216_RS03075 or HMPREF9216_RS02335

65. Transport of L-Isoleucine  via Sodium Symport
   L-isoleucine [extracellular] + Sodium [extracellular] => L-isoleucine [cytoplasm] + Sodium [cytoplasm]
   Genes: 879301.3.466_27.peg or 879301.3.609_27.peg

66. Lactose transport via PEP:Pyr PTS, EC 2.8.3.1
   Lactose [extracellular] + Phosphoenolpyruvate [cytoplasm] => Lactose 6-phosphate [cytoplasm] + Pyruvate [cytoplasm]
   Genes: HMPREF9216_RS06415 or HMPREF9216_RS06420 or HMPREF9216_RS06415

67. L-leucine reversible transport via proton symport
   H+ [extracellular] + L-leucine [extracellular] <=> H+ [cytoplasm] + L-leucine [cytoplasm]
   Genes: HMPREF9216_RS03075 or HMPREF9216_RS02335

68. Transport of L-Leucine via Sodium Symport
   L-leucine [extracellular] + Sodium [extracellular] => L-leucine [cytoplasm] + Sodium [cytoplasm]
   Genes: 879301.3.466_27.peg or 879301.3.609_27.peg

69. L-lysine reversible transport via proton symport
   H+ [extracellular] + L-lysine [extracellular] <=> H+ [cytoplasm] + L-lysine [cytoplasm]
   Genes: 879301.3.441_27.peg

70. L-Lactate Reversible Transport via Proton Symport
   H+ [extracellular] + L-lactate [extracellular] <=> H+ [cytoplasm] + L-lactate [cytoplasm]

71. maltohexaose transport via ABC system
   ATP [cytoplasm] + H2O [cytoplasm] + Maltohexaose [extracellular] => ADP [cytoplasm] + H+ [cytoplasm] + Maltohexaose [cytoplasm] + phosphate [cytoplasm]
   Genes: HMPREF9216_RS04255 or HMPREF9216_RS04250 or HMPREF9216_RS04260

72. Maltotriose transport via ABC system, EC 3.6.3
   ATP [cytoplasm] + H2O [cytoplasm] + maltotriose [extracellular] => ADP [cytoplasm] + H+ [cytoplasm] + maltotriose [cytoplasm] + phosphate [cytoplasm]
   Genes: HMPREF9216_RS04255 and HMPREF9216_RS04260 and HMPREF9216_RS04250 and unknown gene

73. maltose transport via ABC system, EC 3.6.3.19
   ATP [cytoplasm] + H2O [cytoplasm] + Maltose [extracellular] => ADP [cytoplasm] + H+ [cytoplasm] + Maltose [cytoplasm] + phosphate [cytoplasm]
   Genes: HMPREF9216_RS04265 or (HMPREF9216_RS04255 and HMPREF9216_RS04260 and HMPREF9216_RS04250)

74. maltose transport via PEP:Pyr PTS
   Maltose [extracellular] + Phosphoenolpyruvate [cytoplasm] => Maltose 6-phosphate [cytoplasm] + Pyruvate [cytoplasm]
   Genes: unknown gene and HMPREF9216_RS02660 and unknown genes

75. D-mannose transport via PEP:Pyr PTS
   D-Mannose [extracellular] + Phosphoenolpyruvate [cytoplasm] => D-Mannose 6-phosphate [cytoplasm] + Pyruvate [cytoplasm]
   Genes: HMPREF9216_RS05695 or HMPREF9216_RS04345 or HMPREF9216_RS05675 or ((HMPREF9216_RS04355 or HMPREF9216_RS06435) and HMPREF9216_RS02660 and HMPREF9216_RS04355 and HMPREF9216_RS04350 and unknown gene)

76. L-methionyl-L-alanine transport via ABC system
   ATP [cytoplasm] + H2O [cytoplasm] + L-methionyl-L-alanine [extracellular] => ADP [cytoplasm] + H+ [cytoplasm] + L-methionyl-L-alanine [cytoplasm] + phosphate [cytoplasm]
   Genes: HMPREF9216_RS00395 or HMPREF9216_RS00385 or HMPREF9216_RS00400 or HMPREF9216_RS00380 or HMPREF9216_RS04410

77. D-methionine transport via ABC system
   ATP [cytoplasm] + H2O [cytoplasm] + D-Methionine [extracellular] => ADP [cytoplasm] + H+ [cytoplasm] + D-Methionine [cytoplasm] + phosphate [cytoplasm]
   Genes: HMPREF9216_RS03065 and HMPREF9216_RS05555 and unknown gene

78. L-methionine S-oxide transport via ABC system
   ATP [cytoplasm] + H2O [cytoplasm] + L-Methionine Sulfoxide [extracellular] => ADP [cytoplasm] + H+ [cytoplasm] + L-Methionine Sulfoxide [cytoplasm] + phosphate [cytoplasm]
   Genes: unknown gene and HMPREF9216_RS05555 and HMPREF9216_RS03065

79. L-methionine R-oxide transport via ABC system
   ATP [cytoplasm] + H2O [cytoplasm] + L-methionine-R-sulfoxide [extracellular] => ADP [cytoplasm] + H+ [cytoplasm] + L-methionine-R-sulfoxide [cytoplasm] + phosphate [cytoplasm]
   Genes: HMPREF9216_RS05555 and HMPREF9216_RS03065 and unknown gene

80. L-methionine transport via ABC system
   ATP [cytoplasm] + H2O [cytoplasm] + L-methionine [extracellular] => ADP [cytoplasm] + H+ [cytoplasm] + L-methionine [cytoplasm] + phosphate [cytoplasm]
   Genes: 879301.3.1110_24.peg or 879301.3.1111_23.peg

81. magnesium transport via ABC system, EC 3.6.3.2
   ATP [cytoplasm] + H2O [cytoplasm] + magnesium [extracellular] => ADP [cytoplasm] + H+ [cytoplasm] + magnesium [cytoplasm] + phosphate [cytoplasm]

82. Menaquinone secretion (menaquinone 7)
   Menaquinone 7 [extracellular] => Menaquinone 7 [cytoplasm]

83. mannitol transport via PEP:Pyr PTS
   D-Mannitol [extracellular] + Phosphoenolpyruvate [cytoplasm] => D-Mannitol 1-phosphate [cytoplasm] + Pyruvate [cytoplasm]
   Genes: unknown genes and HMPREF9216_RS02660

84. manganese transport via ABC system, EC 3.6.3.35
   ATP [cytoplasm] + H2O [cytoplasm] + Mn2+ [extracellular] => ADP [cytoplasm] + H+ [cytoplasm] + Mn2+ [cytoplasm] + phosphate [cytoplasm]
   Genes: unknown genes and HMPREF9216_RS01940

85. Nicotinic acid transport by proton symport reversible
   H+ [cytoplasm] + Nicotinate [cytoplasm] <=> H+ [extracellular] + Nicotinate [extracellular]

86. Sodium Proton Antiporter (H:Na Is 1:1)
   H+ [extracellular] + Sodium [cytoplasm] <=> H+ [cytoplasm] + Sodium [extracellular]
   Genes: HMPREF9216_RS02580 or (WP_006734995.1 and unknown gene)

87. Transport of Ammonium ion, EC 3.2.1.18
   Ammonium [extracellular] <=> Ammonium [cytoplasm]

88. O2 transport in via diffusion
   O2 [extracellular] => O2 [cytoplasm]

89. Octadecanoate transport via proton symport
   H+ [extracellular] + octadecanoate (n-C18:0) [extracellular] => H+ [cytoplasm] + octadecanoate (n-C18:0) [cytoplasm]

90. L-phenylalanine reversible transport via proton symport
   H+ [extracellular] + L-phenylalanine [extracellular] <=> H+ [cytoplasm] + L-phenylalanine [cytoplasm]

91. phosphate transport via ABC system, EC 3.6.3.27
   ATP [cytoplasm] + H2O [cytoplasm] + phosphate [extracellular] => ADP [cytoplasm] + H+ [cytoplasm] + 2 phosphate [cytoplasm]
   Genes: HMPREF9216_RS03930 and HMPREF9216_RS03920 and (HMPREF9216_RS03915 or HMPREF9216_RS03910) and HMPREF9216_RS03925

92. Transport of Orthophosphate, EC 3.2.1.18
   H+ [extracellular] + phosphate [extracellular] <=> H+ [cytoplasm] + phosphate [cytoplasm]
   Genes: HMPREF9216_RS00565

93. Pantothenate transport via ECF transporter
   ATP [cytoplasm] + H2O [cytoplasm] + (R)-Pantothenate [extracellular] => ADP [cytoplasm] + H+ [cytoplasm] + phosphate [cytoplasm] + (R)-Pantothenate [cytoplasm]
   Genes: 879301.3.935.peg

94. Diphosphate export via proton symport
   H+ [cytoplasm] + Diphosphate [cytoplasm] => H+ [extracellular] + Diphosphate [extracellular]
   Genes: HMPREF9216_RS00565

95. L-proline transport via ABC system
   ATP [cytoplasm] + H2O [cytoplasm] + L-proline [extracellular] => ADP [cytoplasm] + H+ [cytoplasm] + phosphate [cytoplasm] + L-proline [cytoplasm]
   Genes: HMPREF9216_RS05605

96. Putrescine-ABC transport, EC 3.6.3.31
   ATP [cytoplasm] + H2O [cytoplasm] + Putrescine [extracellular] => ADP [cytoplasm] + H+ [cytoplasm] + phosphate [cytoplasm] + Putrescine [cytoplasm]
   Genes: HMPREF9216_RS03805 and HMPREF9216_RS03800 and unknown genes and HMPREF9216_RS03815 and unknown gene and HMPREF9216_RS03810

97. Pyridoxine transport via ECF transporter
   ATP [cytoplasm] + H2O [cytoplasm] + Pyridoxine [extracellular] => ADP [cytoplasm] + H+ [cytoplasm] + phosphate [cytoplasm] + Pyridoxine [cytoplasm]
   Genes: 879301.3.278_18.peg

98. riboflavin transport in via proton symport reversible
   H+ [extracellular] + Riboflavin [extracellular] <=> H+ [cytoplasm] + Riboflavin [cytoplasm]
   Genes: HMPREF9216_RS04820

99. Riboflavin Transport (ATP Dependent)
   ATP [cytoplasm] + H2O [cytoplasm] + Riboflavin [extracellular] => ADP [cytoplasm] + H+ [cytoplasm] + phosphate [cytoplasm] + Riboflavin [cytoplasm]
   Genes: 879301.3.959.peg

100. salicin transport via PEP:Pyr PTS
   Phosphoenolpyruvate [cytoplasm] + Salicin [extracellular] => Pyruvate [cytoplasm] + Salicin 6-phosphate [cytoplasm]
   Genes: unknown genes and HMPREF9216_RS02660 and unknown gene

101. D sorbitol transport via PEPPyr PTS
   Phosphoenolpyruvate [cytoplasm] + D-glucitol [extracellular] => Pyruvate [cytoplasm] + D-Sorbitol 6-phosphate [cytoplasm]
   Genes: unknown gene and HMPREF9216_RS02660 and unknown genes and HMPREF9216_RS01240

102. L-serine reversible transport via proton symport
   H+ [extracellular] + L-serine [extracellular] <=> H+ [cytoplasm] + L-serine [cytoplasm]
   Genes: HMPREF9216_RS03900

103. Siroheme transport via ABC system
   ATP [cytoplasm] + H2O [cytoplasm] + Siroheme [extracellular] => ADP [cytoplasm] + H+ [cytoplasm] + phosphate [cytoplasm] + Siroheme [cytoplasm]

104. sulfate transport in via proton symport
   H+ [extracellular] + sulfate [extracellular] <=> H+ [cytoplasm] + sulfate [cytoplasm]

105. spermidine transport via ABC system, EC 3.6.3.31
   ATP [cytoplasm] + H2O [cytoplasm] + Spermidine [extracellular] => ADP [cytoplasm] + H+ [cytoplasm] + phosphate [cytoplasm] + Spermidine [cytoplasm]
   Genes: HMPREF9216_RS03805 and HMPREF9216_RS03800 and unknown genes and HMPREF9216_RS03815 and HMPREF9216_RS03810

106. succinate transport via proton symport
   H+ [extracellular] + Succinate [extracellular] <=> H+ [cytoplasm] + Succinate [cytoplasm]

107. sucrose transport via PEP:Pyr PTS, EC 2.7.1.69
   Phosphoenolpyruvate [cytoplasm] + Sucrose [extracellular] => Pyruvate [cytoplasm] + Sucrose 6-phosphate [cytoplasm]
   Genes: HMPREF9216_RS02660 and unknown genes

108. Thiamine Transport in via Proton Antiport
   H+ [cytoplasm] + Thiamin [extracellular] <=> H+ [extracellular] + Thiamin [cytoplasm]
   Genes: HMPREF9216_RS03745

109. L-threonine reversible transport via proton symport
   H+ [extracellular] + L-threonine [extracellular] <=> H+ [cytoplasm] + L-threonine [cytoplasm]

110. trehalose transport via PEP:Pyr PTS, EC 2.7.1.69
   Phosphoenolpyruvate [cytoplasm] + Trehalose [extracellular] => Pyruvate [cytoplasm] + alpha,alpha-Trehalose 6-phosphate [cytoplasm]
   Genes: unknown gene and HMPREF9216_RS02660 and unknown genes

111. L-tryptophan reversible transport via proton symport
   H+ [extracellular] + L-tryptophan [extracellular] <=> H+ [cytoplasm] + L-tryptophan [cytoplasm]

112. L-tyrosine reversible transport via proton symport
   H+ [extracellular] + L-tyrosine [extracellular] <=> H+ [cytoplasm] + L-tyrosine [cytoplasm]

113. uracil transport in via proton symport
   H+ [extracellular] + uracil [extracellular] => H+ [cytoplasm] + uracil [cytoplasm]
   Genes: HMPREF9216_RS03745 or HMPREF9216_RS00465

114. L-valine reversible transport via proton symport
   H+ [extracellular] + L-valine [extracellular] <=> H+ [cytoplasm] + L-valine [cytoplasm]
   Genes: HMPREF9216_RS02335 or HMPREF9216_RS03075

115. L-Valine Transport in via Sodium Symport
   Sodium [extracellular] + L-valine [extracellular] => Sodium [cytoplasm] + L-valine [cytoplasm]
   Genes: 879301.3.466_27.peg or 879301.3.609_27.peg

116. xanthine transport in via proton symport
   H+ [extracellular] + Xanthine [extracellular] <=> H+ [cytoplasm] + Xanthine [cytoplasm]
   Genes: 879301.3.308.peg or 879301.3.461.peg

117. Major Facilitator(MFS) TCDB:2.A.1.14.6
   Chloride [extracellular] <=> Chloride [cytoplasm]

118. Folate Transport by ABCa11
   ATP [cytoplasm] + Folate [cytoplasm] + H2O [cytoplasm] => ADP [cytoplasm] + Folate [extracellular] + H+ [cytoplasm] + phosphate [cytoplasm]
   Genes: 879301.3.336_26.peg or 879301.3.602_25.peg

119. Folate Transport via Proton Symport
   Folate [extracellular] + H+ [extracellular] <=> Folate [cytoplasm] + H+ [cytoplasm]